One subsystem of iYali_411 (rhto-GEM), a genome-scale metabolic model of Yarrowia lipolytica: 81 reactions and 25 genes.

1. acetyl-CoA C-acyltransferase (palmitoyl-CoA), EC 2.3.1.16
   3-oxooctadecanoyl-CoA + CoA → acetyl-CoA + palmitoyl-CoA  (peroxisome)
   Genes: YALI0E18568g
   Note: Reaction included due to orthology and bidirectional BLAST with S. cerevisiae gene, added by getModelFromHomology

2. acyl-CoA oxidase (hexadecanoyl-CoA), EC 1.3.3.6
   oxygen + palmitoyl-CoA → hexadec-2-enoyl-CoA + hydrogen peroxide  (peroxisome)
   Genes: YALI0D24750g

3. fatty-acid--CoA ligase (hexadecanoate), EC 6.2.1.3
   ATP + CoA + palmitate ⇌ AMP + palmitoyl-CoA + diphosphate  (peroxisome)
   Genes: YALI0E16016g
   Note: Reaction included due to orthology with S. cerevisiae gene

4. acetyl-CoA C-acyltransferase (tetracosanoyl-CoA), EC 2.3.1.16
   3-oxohexacosanoyl-CoA + CoA → acetyl-CoA + tetracosanoyl-CoA  (peroxisome)
   Genes: YALI0E18568g
   Note: Reaction included due to orthology and bidirectional BLAST with S. cerevisiae gene, added by getModelFromHomology

5. acyl-CoA oxidase (tetracosanoyl-CoA), EC 1.3.3.6
   oxygen + tetracosanoyl-CoA → hydrogen peroxide + trans-tetracos-2-enoyl-CoA  (peroxisome)
   Genes: YALI0E32835g or YALI0E06567g or YALI0D24750g or YALI0C23859g or YALI0E27654g or YALI0F10857g
   Evidence: PMID 12697341
   Note: POX2, POX4, POX5

6. acetyl-CoA C-acyltransferase (myristoyl-CoA), EC 2.3.1.16
   3-oxopalmitoyl-CoA + CoA → acetyl-CoA + myristoyl-CoA  (peroxisome)
   Genes: YALI0E18568g
   Note: Reaction included due to orthology and bidirectional BLAST with S. cerevisiae gene, added by getModelFromHomology

7. acyl-CoA oxidase (tetradecanoyl-CoA), EC 1.3.3.6
   myristoyl-CoA + oxygen → hydrogen peroxide + trans-tetradec-2-enoyl-CoA  (peroxisome)
   Genes: YALI0D24750g

8. fatty-acid--CoA ligase (tetradecanoate), EC 6.2.1.3
   ATP + CoA + myristate ⇌ AMP + myristoyl-CoA + diphosphate  (peroxisome)
   Genes: YALI0E16016g
   Note: Reaction included due to orthology with S. cerevisiae gene

9. acetyl-CoA C-acetyltransferase, EC 2.3.1.9
   2 acetyl-CoA → acetoacetyl-CoA + CoA  (cytoplasm)
   Genes: YALI0B08536g or YALI0E11099g

10. acetyl-CoA C-acetyltransferase, EC 2.3.1.9
   2 acetyl-CoA → acetoacetyl-CoA + CoA  (mitochondrion)
   Genes: YALI0B08536g or YALI0E11099g

11. acetyl-CoA C-acyltransferase (lauroyl-CoA), EC 2.3.1.16
   3-oxotetradecanoyl-CoA + CoA → acetyl-CoA + lauroyl-CoA  (peroxisome)
   Genes: YALI0E18568g
   Note: Reaction included due to orthology and bidirectional BLAST with S. cerevisiae gene, added by getModelFromHomology

12. acyl-CoA oxidase (dodecanoyl-CoA), EC 1.3.3.6
   lauroyl-CoA + oxygen → hydrogen peroxide + trans-dodec-2-enoyl-CoA  (peroxisome)
   Genes: YALI0D24750g

13. fatty-acid--CoA ligase (dodecanoate), EC 6.2.1.3
   ATP + CoA + laurate ⇌ AMP + lauroyl-CoA + diphosphate  (peroxisome)
   Genes: YALI0E16016g
   Note: Reaction included due to orthology with S. cerevisiae gene

14. acetyl-CoA C-acyltransferase (octanoyl-CoA), EC 2.3.1.16
   3-oxodecanoyl-CoA + CoA → acetyl-CoA + octanoyl-CoA  (peroxisome)
   Genes: YALI0E18568g
   Note: Reaction included due to orthology and bidirectional BLAST with S. cerevisiae gene, added by getModelFromHomology

15. fatty-acid--CoA ligase (octanoate), EC 6.2.1.3
   ATP + CoA + octanoate ⇌ AMP + octanoyl-CoA + diphosphate  (peroxisome)
   Genes: YALI0E16016g
   Note: Reaction included due to orthology with S. cerevisiae gene

16. acyl-CoA oxidase (octanoyl-CoA), EC 1.3.3.6
   octanoyl-CoA + oxygen → hydrogen peroxide + trans-oct-2-enoyl-CoA  (peroxisome)
   Genes: YALI0D24750g or YALI0D27654g or YALI0C23859g
   Evidence: PMID 12697341
   Note: POX3, POX4, POX5

17. acetyl-CoA C-acyltransferase (decanoyl-CoA), EC 2.3.1.16
   3-oxolauroyl-CoA + CoA → acetyl-CoA + decanoyl-CoA  (peroxisome)
   Genes: YALI0E18568g
   Note: Reaction included due to orthology and bidirectional BLAST with S. cerevisiae gene, added by getModelFromHomology

18. acyl-CoA oxidase (decanoyl-CoA), EC 1.3.3.6
   decanoyl-CoA + oxygen → hydrogen peroxide + trans-dec-2-enoyl-CoA  (peroxisome)
   Genes: YALI0D24750g

19. fatty-acid--CoA ligase (decanoate), EC 6.2.1.3
   ATP + CoA + decanoate ⇌ AMP + decanoyl-CoA + diphosphate  (peroxisome)
   Genes: YALI0E16016g
   Note: Reaction included due to orthology with S. cerevisiae gene

20. acyl-CoA oxidase (hexacosanoyl-CoA), EC 1.3.3.6
   hexacosanoyl-CoA + oxygen → hydrogen peroxide + trans-hexacos-2-enoyl-CoA  (peroxisome)
   Genes: YALI0D24750g

21. mitochondrial alcohol dehydrogenase, EC 1.1.1.1
   acetaldehyde + H+ + NADH → ethanol + NAD  (mitochondrion)
   Genes: YALI0A15147g or YALI0A16379g or YALI0D25630g or YALI0E07766g or YALI0E17787g
   Evidence: PMID 12499363
   Note: Reaction included due to orthology with S. cerevisiae gene, added by getModelFromHomology

22. aldehyde dehydrogenase (2-methylbutanol, NAD), EC 1.1.1.-, 1.1.1.1, 1.1.1.284
   2-methylbutanal + H+ + NADH → 2-methylbutanol + NAD  (cytoplasm)
   Genes: YALI0A15147g or YALI0A16379g or YALI0D25630g or YALI0E07766g or YALI0E17787g or YALI0F09603g
   Evidence: PMID 12702265
   Note: Reaction included due to orthology with S. cerevisiae gene, added by getModelFromHomology

23. aldehyde dehydrogenase (2-methylbutanol, NAD), EC 1.1.1.1
   2-methylbutanal + H+ + NADH → 2-methylbutanol + NAD  (mitochondrion)
   Genes: YALI0A15147g or YALI0A16379g or YALI0D25630g or YALI0E07766g or YALI0E17787g
   Evidence: PMID 12499363
   Note: Reaction included due to orthology with S. cerevisiae gene, added by getModelFromHomology

24. aldehyde dehydrogenase (2-phenylethanol, NAD), EC 1.1.1.-, 1.1.1.1, 1.1.1.284
   H+ + NADH + phenylacetaldehyde → 2-phenylethanol + NAD  (cytoplasm)
   Genes: YALI0A15147g or YALI0A16379g or YALI0D25630g or YALI0E07766g or YALI0E17787g or YALI0F09603g
   Evidence: PMID 12702265
   Note: Reaction included due to orthology with S. cerevisiae gene, added by getModelFromHomology

25. aldehyde dehydrogenase (2-phenylethanol, NAD), EC 1.1.1.1
   H+ + NADH + phenylacetaldehyde → 2-phenylethanol + NAD  (mitochondrion)
   Genes: YALI0A15147g or YALI0A16379g or YALI0D25630g or YALI0E07766g or YALI0E17787g
   Evidence: PMID 12499363
   Note: Reaction included due to orthology with S. cerevisiae gene, added by getModelFromHomology

26. aldehyde dehydrogenase (acetylaldehyde, NAD), EC 1.2.1.5
   acetaldehyde + H2O + NAD → acetate + 2 H+ + NADH  (mitochondrion)
   Genes: YALI0C03025g or YALI0D07942g or YALI0E00264g or YALI0F04444g
   Evidence: PMID 15256563
   Note: Reaction included due to orthology with S. cerevisiae gene, added by getModelFromHomology

27. aldehyde dehydrogenase (acetylaldehyde, NADP), EC 1.2.1.5
   acetaldehyde + H2O + NADP(+) → acetate + 2 H+ + NADPH  (mitochondrion)
   Genes: YALI0C03025g or YALI0D07942g or YALI0E00264g or YALI0F04444g
   Evidence: PMID 15256563
   Note: Reaction included due to orthology with S. cerevisiae gene, added by getModelFromHomology

28. aldehyde dehydrogenase (indole-3-acetaldehyde, NAD), EC 1.2.1.5
   H2O + indol-3-ylacetaldehyde + NAD → 2 H+ + indole-3-acetate + NADH  (mitochondrion)
   Genes: YALI0C03025g or YALI0D07942g or YALI0E00264g or YALI0F04444g
   Note: Reaction included due to orthology with S. cerevisiae gene, added by getModelFromHomology

29. aldehyde dehydrogenase (indole-3-acetaldehyde, NADP), EC 1.2.1.4
   H2O + indol-3-ylacetaldehyde + NADP(+) → 2 H+ + indole-3-acetate + NADPH  (cytoplasm)
   Genes: YALI0C03025g or YALI0D07942g or YALI0E00264g or YALI0F04444g
   Note: Reaction included due to orthology with S. cerevisiae gene, added by getModelFromHomology

30. aldehyde dehydrogenase (indole-3-acetaldehyde, NADP), EC 1.2.1.5
   H2O + indol-3-ylacetaldehyde + NADP(+) → 2 H+ + indole-3-acetate + NADPH  (mitochondrion)
   Genes: YALI0C03025g or YALI0D07942g or YALI0E00264g or YALI0F04444g
   Evidence: PMID 9675847
   Note: Reaction included due to orthology with S. cerevisiae gene, added by getModelFromHomology

31. aldehyde dehydrogenase (isoamyl alcohol, NAD), EC 1.1.1.-, 1.1.1.1, 1.1.1.284
   3-methylbutanal + H+ + NADH → isoamylol + NAD  (cytoplasm)
   Genes: YALI0A15147g or YALI0A16379g or YALI0D25630g or YALI0E07766g or YALI0E17787g or YALI0F09603g
   Evidence: PMID 12702265
   Note: Reaction included due to orthology with S. cerevisiae gene, added by getModelFromHomology

32. aldehyde dehydrogenase (isoamyl alcohol, NAD), EC 1.1.1.1
   3-methylbutanal + H+ + NADH → isoamylol + NAD  (mitochondrion)
   Genes: YALI0A15147g or YALI0A16379g or YALI0D25630g or YALI0E07766g or YALI0E17787g
   Evidence: PMID 12499363
   Note: Reaction included due to orthology with S. cerevisiae gene, added by getModelFromHomology

33. aldehyde dehydrogenase (isobutyl alcohol, NAD), EC 1.1.1.-, 1.1.1.1, 1.1.1.284
   H+ + isobutyraldehyde + NADH → isobutanol + NAD  (cytoplasm)
   Genes: YALI0A15147g or YALI0A16379g or YALI0D25630g or YALI0E07766g or YALI0E17787g or YALI0F09603g
   Evidence: PMID 12702265
   Note: Reaction included due to orthology with S. cerevisiae gene, added by getModelFromHomology

34. aldehyde dehydrogenase (isobutyl alcohol, NAD), EC 1.1.1.1
   H+ + isobutyraldehyde + NADH → isobutanol + NAD  (mitochondrion)
   Genes: YALI0A15147g or YALI0A16379g or YALI0D25630g or YALI0E07766g or YALI0E17787g
   Evidence: PMID 12499363
   Note: Reaction included due to orthology with S. cerevisiae gene, added by getModelFromHomology

35. aldehyde dehydrogenase (tryptophol, NAD), EC 1.1.1.-, 1.1.1.1, 1.1.1.284
   H+ + indol-3-ylacetaldehyde + NADH → NAD + tryptophol  (cytoplasm)
   Genes: YALI0A15147g or YALI0A16379g or YALI0D25630g or YALI0E07766g or YALI0E17787g or YALI0F09603g
   Evidence: PMID 12702265
   Note: Reaction included due to orthology with S. cerevisiae gene, added by getModelFromHomology

36. aldehyde dehydrogenase (tryptophol, NAD), EC 1.1.1.1
   H+ + indol-3-ylacetaldehyde + NADH → NAD + tryptophol  (mitochondrion)
   Genes: YALI0A15147g or YALI0A16379g or YALI0D25630g or YALI0E07766g or YALI0E17787g
   Evidence: PMID 12499363
   Note: Reaction included due to orthology with S. cerevisiae gene, added by getModelFromHomology

37. Aminobutyraldehyde dehydrogenase, EC 1.2.1.5
   4-aminobutanal + H2O + NAD → gamma-aminobutyrate + 2 H+ + NADH  (mitochondrion)
   Genes: YALI0C03025g or YALI0D07942g or YALI0E00264g or YALI0F04444g

38. formaldehyde dehydrogenase, EC 1.1.1.-, 1.1.1.1, 1.1.1.284
   formaldehyde + glutathione + NAD → H+ + NADH + S-formylglutathione  (cytoplasm)
   Genes: YALI0F09603g
   Note: Reaction included due to orthology and bidirectional BLAST with S. cerevisiae gene, added by getModelFromHomology

39. fatty-acid--CoA ligase (dodecanoate), ER membrane, EC 6.2.1.3
   CoA + ATP + laurate ⇌ lauroyl-CoA + AMP + diphosphate  (endoplasmic reticulum membrane)
   Genes: YALI0D17864g
   Evidence: PMID 22345606
   Note: Reaction included due to orthology and bidirectional BLAST with S. cerevisiae gene, added by getModelFromHomology

40. fatty-acid--CoA ligase (tetradecanoate), ER membrane, EC 6.2.1.3
   CoA + ATP + myristate ⇌ myristoyl-CoA + AMP + diphosphate  (endoplasmic reticulum membrane)
   Genes: YALI0D17864g
   Evidence: PMID 22345606
   Note: Reaction included due to orthology and bidirectional BLAST with S. cerevisiae gene, added by getModelFromHomology

41. fatty-acid--CoA ligase (hexadecanoate), ER membrane, EC 6.2.1.3
   CoA + ATP + palmitate ⇌ palmitoyl-CoA + AMP + diphosphate  (endoplasmic reticulum membrane)
   Genes: YALI0D17864g
   Evidence: PMID 22345606
   Note: Reaction included due to orthology and bidirectional BLAST with S. cerevisiae gene, added by getModelFromHomology

42. fatty-acid--CoA ligase (hexadecenoate), ER membrane, EC 6.2.1.3
   CoA + ATP + palmitoleate ⇌ palmitoleoyl-CoA + AMP + diphosphate  (endoplasmic reticulum membrane)
   Genes: YALI0D17864g
   Evidence: PMID 22345606
   Note: Reaction included due to orthology and bidirectional BLAST with S. cerevisiae gene, added by getModelFromHomology

43. fatty-acid--CoA ligase (octadecanoate), ER membrane, EC 6.2.1.3
   CoA + ATP + stearate ⇌ stearoyl-CoA + AMP + diphosphate  (endoplasmic reticulum membrane)
   Genes: YALI0D17864g
   Evidence: PMID 22345606
   Note: Reaction included due to orthology and bidirectional BLAST with S. cerevisiae gene, added by getModelFromHomology

44. fatty-acid--CoA ligase (octadecenoate), ER membrane, EC 6.2.1.3
   CoA + ATP + oleate ⇌ oleoyl-CoA + AMP + diphosphate  (endoplasmic reticulum membrane)
   Genes: YALI0D17864g
   Evidence: PMID 22345606
   Note: Reaction included due to orthology and bidirectional BLAST with S. cerevisiae gene, added by getModelFromHomology

45. fatty-acid--CoA ligase (dodecanoate), lipid particle, EC 6.2.1.3
   CoA + ATP + laurate ⇌ diphosphate + AMP + lauroyl-CoA  (lipid particle)
   Genes: YALI0D17864g
   Evidence: PMID 22345606
   Note: Reaction included due to orthology and bidirectional BLAST with S. cerevisiae gene, added by getModelFromHomology

46. fatty-acid--CoA ligase (tetradecanoate), lipid particle, EC 6.2.1.3
   CoA + ATP + myristate ⇌ diphosphate + AMP + myristoyl-CoA  (lipid particle)
   Genes: YALI0D17864g
   Evidence: PMID 22345606
   Note: Reaction included due to orthology and bidirectional BLAST with S. cerevisiae gene, added by getModelFromHomology

47. fatty-acid--CoA ligase (hexadecanoate), lipid particle, EC 6.2.1.3
   CoA + ATP + palmitate ⇌ diphosphate + AMP + palmitoyl-CoA  (lipid particle)
   Genes: YALI0D17864g
   Evidence: PMID 22345606
   Note: Reaction included due to orthology and bidirectional BLAST with S. cerevisiae gene, added by getModelFromHomology

48. fatty-acid--CoA ligase (hexadecenoate), lipid particle, EC 6.2.1.3
   CoA + ATP + palmitoleate ⇌ diphosphate + AMP + palmitoleoyl-CoA  (lipid particle)
   Genes: YALI0D17864g
   Evidence: PMID 22345606
   Note: Reaction included due to orthology and bidirectional BLAST with S. cerevisiae gene, added by getModelFromHomology

49. fatty-acid--CoA ligase (octadecanoate), lipid particle, EC 6.2.1.3
   CoA + ATP + stearate ⇌ diphosphate + AMP + stearoyl-CoA  (lipid particle)
   Genes: YALI0D17864g
   Evidence: PMID 22345606
   Note: Reaction included due to orthology and bidirectional BLAST with S. cerevisiae gene, added by getModelFromHomology

50. fatty-acid--CoA ligase (octadecenoate), lipid particle, EC 6.2.1.3
   CoA + ATP + oleate ⇌ diphosphate + AMP + oleoyl-CoA  (lipid particle)
   Genes: YALI0D17864g
   Evidence: PMID 22345606
   Note: Reaction included due to orthology and bidirectional BLAST with S. cerevisiae gene, added by getModelFromHomology

51. fatty-acid--CoA ligase (arachidate), cell envelope, EC 6.2.1.3
   ATP + CoA + arachidate ⇌ AMP + diphosphate + icosanoyl-CoA  (cell envelope)
   Genes: YALI0D17864g
   Evidence: PMID 22345606
   Note: Reaction included due to orthology and bidirectional BLAST with S. cerevisiae gene, added by getModelFromHomology

52. fatty-acid--CoA ligase (behenate), cell envelope, EC 6.2.1.3
   ATP + CoA + behenate ⇌ AMP + diphosphate + docosanoyl-CoA  (cell envelope)
   Genes: YALI0D17864g
   Evidence: PMID 22345606
   Note: Reaction included due to orthology and bidirectional BLAST with S. cerevisiae gene, added by getModelFromHomology

53. fatty-acid--CoA ligase (lignoceric acid), cell envelope, EC 6.2.1.3
   ATP + CoA + lignoceric acid ⇌ AMP + diphosphate + tetracosanoyl-CoA  (cell envelope)
   Genes: YALI0D17864g
   Evidence: PMID 22345606
   Note: Reaction included due to orthology and bidirectional BLAST with S. cerevisiae gene, added by getModelFromHomology

54. fatty-acid--CoA ligase (cerotic acid), cell envelope, EC 6.2.1.3
   ATP + CoA + cerotic acid ⇌ AMP + diphosphate + hexacosanoyl-CoA  (cell envelope)
   Genes: YALI0D17864g
   Evidence: PMID 22345606
   Note: Reaction included due to orthology and bidirectional BLAST with S. cerevisiae gene, added by getModelFromHomology

55. acyl-CoA oxidase (palmitoleoyl-CoA), EC 1.3.3.6
   oxygen + palmitoleoyl-CoA → hydrogen peroxide + trans-2,cis-9-hexadecadienoyl-CoA  (peroxisome)
   Genes: YALI0E32835g or YALI0E06567g or YALI0D24750g or YALI0C23859g or YALI0E27654g or YALI0F10857g
   Evidence: PMID 12697341
   Note: POX2, POX4, POX5

56. acyl-CoA oxidase (oleoyl-CoA), EC 1.3.3.6
   oleoyl-CoA + oxygen → hydrogen peroxide + trans-2,cis-9-octadecadienoyl-CoA  (peroxisome)
   Genes: YALI0E32835g or YALI0E06567g or YALI0D24750g or YALI0C23859g or YALI0E27654g or YALI0F10857g
   Evidence: PMID 12697341
   Note: POX2, POX4, POX5

57. acetyl-CoA C-acyltransferase (acetyl-CoA), EC 2.3.1.16
   CoA + acetoacetyl-CoA → 2 acetyl-CoA  (peroxisome)
   Genes: YALI0E18568g
   Evidence: PMID 12697341
   Note: Reaction included due to orthology and bidirectional BLAST with S. cerevisiae gene, added by getModelFromHomology

58. acetyl-CoA C-acyltransferase (butanoyl-CoA), EC 2.3.1.16
   CoA + 3-oxohexanoyl-CoA → acetyl-CoA + butanoyl-CoA  (peroxisome)
   Genes: YALI0E18568g
   Evidence: PMID 12697341
   Note: Reaction included due to orthology and bidirectional BLAST with S. cerevisiae gene, added by getModelFromHomology

59. acyl-CoA oxidase (butanoyl-CoA), EC 1.3.3.6
   oxygen + butanoyl-CoA → hydrogen peroxide + trans-but-2-enoyl-CoA  (peroxisome)
   Genes: YALI0D24750g or YALI0D27654g or YALI0C23859g
   Evidence: PMID 12697341
   Note: POX3, POX4, POX5

60. acetyl-CoA C-acyltransferase (hexanoyl-CoA), EC 2.3.1.16
   CoA + 3-oxooctanoyl-CoA → acetyl-CoA + hexanoyl-CoA  (peroxisome)
   Genes: YALI0E18568g
   Evidence: PMID 12697341
   Note: Reaction included due to orthology and bidirectional BLAST with S. cerevisiae gene, added by getModelFromHomology

61. acyl-CoA oxidase (hexanoyl-CoA), EC 1.3.3.6
   oxygen + hexanoyl-CoA → hydrogen peroxide + trans-hex-2-enoyl-CoA  (peroxisome)
   Genes: YALI0D24750g or YALI0D27654g or YALI0C23859g
   Evidence: PMID 12697341
   Note: POX3, POX4, POX5

62. acetyl-CoA C-acyltransferase (stearoyl-CoA), EC 2.3.1.16
   CoA + 3-oxoicosanoyl-CoA → acetyl-CoA + stearoyl-CoA  (peroxisome)
   Genes: YALI0E18568g
   Evidence: PMID 12697341
   Note: Reaction included due to orthology and bidirectional BLAST with S. cerevisiae gene, added by getModelFromHomology

63. acyl-CoA oxidase (octadecanoyl-CoA), EC 1.3.3.6
   oxygen + stearoyl-CoA → hydrogen peroxide + trans-octadec-2-enoyl-CoA  (peroxisome)
   Genes: YALI0D24750g

64. acetyl-CoA C-acyltransferase (icosanoyl-CoA), EC 2.3.1.16
   CoA + 3-oxodocosanoyl-CoA → acetyl-CoA + icosanoyl-CoA  (peroxisome)
   Genes: YALI0E18568g
   Evidence: PMID 12697341
   Note: Reaction included due to orthology and bidirectional BLAST with S. cerevisiae gene, added by getModelFromHomology

65. acyl-CoA oxidase (icosanoyl-CoA), EC 1.3.3.6
   oxygen + icosanoyl-CoA → hydrogen peroxide + trans-icos-2-enoyl-CoA  (peroxisome)
   Genes: YALI0E32835g or YALI0E06567g or YALI0D24750g or YALI0C23859g or YALI0E27654g or YALI0F10857g
   Evidence: PMID 12697341
   Note: POX2, POX4, POX5

66. acetyl-CoA C-acyltransferase (docosanoyl-CoA), EC 2.3.1.16
   CoA + 3-oxotetracosanoyl-CoA → acetyl-CoA + docosanoyl-CoA  (peroxisome)
   Genes: YALI0E18568g
   Evidence: PMID 12697341
   Note: Reaction included due to orthology and bidirectional BLAST with S. cerevisiae gene, added by getModelFromHomology

67. acyl-CoA oxidase (docosanoyl-CoA), EC 1.3.3.6
   oxygen + docosanoyl-CoA → hydrogen peroxide + trans-docos-2-enoyl-CoA  (peroxisome)
   Genes: YALI0E32835g or YALI0E06567g or YALI0D24750g or YALI0C23859g or YALI0E27654g or YALI0F10857g
   Evidence: PMID 12697341
   Note: POX2, POX4, POX5

68. acetyl-CoA C-acyltransferase (cis-tetradec-7-enoyl-CoA), EC 2.3.1.16
   CoA + 3-oxo-cis-hexadec-9-enoyl-CoA → acetyl-CoA + cis-tetradec-7-enoyl-CoA  (peroxisome)
   Genes: YALI0E18568g
   Evidence: PMID 12697341
   Note: Reaction included due to orthology and bidirectional BLAST with S. cerevisiae gene, added by getModelFromHomology

69. acyl-CoA oxidase (cis-tetradec-7-enoyl-CoA), EC 1.3.3.6
   oxygen + cis-tetradec-7-enoyl-CoA → hydrogen peroxide + trans-2,cis-7-tetradecadienoyl-CoA  (peroxisome)
   Genes: YALI0E32835g or YALI0E06567g or YALI0D24750g or YALI0C23859g or YALI0E27654g or YALI0F10857g
   Evidence: PMID 12697341
   Note: POX2, POX4, POX5

70. acetyl-CoA C-acyltransferase (cis-dodec-5-enoyl-CoA), EC 2.3.1.16
   CoA + 3-oxo-cis-tetradec-7-enoyl-CoA → acetyl-CoA + cis-dodec-5-enoyl-CoA  (peroxisome)
   Genes: YALI0E18568g
   Evidence: PMID 12697341
   Note: Reaction included due to orthology and bidirectional BLAST with S. cerevisiae gene, added by getModelFromHomology

71. acyl-CoA oxidase (cis-dodec-5-enoyl-CoA), EC 1.3.3.6
   oxygen + cis-dodec-5-enoyl-CoA → hydrogen peroxide + trans-2,cis-5-dodecadienoyl-CoA  (peroxisome)
   Genes: YALI0E32835g or YALI0E06567g or YALI0D24750g or YALI0C23859g or YALI0E27654g or YALI0F10857g
   Evidence: PMID 12697341
   Note: POX2, POX4, POX5

72. acetyl-CoA C-acyltransferase (cis-dec-3-enoyl-CoA), EC 2.3.1.16
   CoA + 3-oxo-cis-dodec-5-enoyl-CoA → acetyl-CoA + cis-dec-3-enoyl-CoA  (peroxisome)
   Genes: YALI0E18568g
   Evidence: PMID 12697341
   Note: Reaction included due to orthology and bidirectional BLAST with S. cerevisiae gene, added by getModelFromHomology

73. acetyl-CoA C-acyltransferase (cis-hexadec-7-enoyl-CoA), EC 2.3.1.16
   CoA + 3-oxo-cis-octadec-9-enoyl-CoA → acetyl-CoA + cis-hexadec-7-enoyl-CoA  (peroxisome)
   Genes: YALI0E18568g
   Evidence: PMID 12697341
   Note: Reaction included due to orthology and bidirectional BLAST with S. cerevisiae gene, added by getModelFromHomology

74. acyl-CoA oxidase (cis-hexadec-7-enoyl-CoA), EC 1.3.3.6
   oxygen + cis-hexadec-7-enoyl-CoA → hydrogen peroxide + trans-2,cis-7-hexadecadienoyl-CoA  (peroxisome)
   Genes: YALI0E32835g or YALI0E06567g or YALI0D24750g or YALI0C23859g or YALI0E27654g or YALI0F10857g
   Evidence: PMID 12697341
   Note: POX2, POX4, POX5

75. acetyl-CoA C-acyltransferase (cis-tetradec-5-enoyl-CoA), EC 2.3.1.16
   CoA + 3-oxo-cis-hexadec-7-enoyl-CoA → acetyl-CoA + cis-tetradec-5-enoyl-CoA  (peroxisome)
   Genes: YALI0E18568g
   Evidence: PMID 12697341
   Note: Reaction included due to orthology and bidirectional BLAST with S. cerevisiae gene, added by getModelFromHomology

76. acyl-CoA oxidase (cis-tetradec-5-enoyl-CoA), EC 1.3.3.6
   oxygen + cis-tetradec-5-enoyl-CoA → hydrogen peroxide + trans-2,cis-5-tetradecadienoyl-CoA  (peroxisome)
   Genes: YALI0E32835g or YALI0E06567g or YALI0D24750g or YALI0C23859g or YALI0E27654g or YALI0F10857g
   Evidence: PMID 12697341
   Note: POX2, POX4, POX5

77. acetyl-CoA C-acyltransferase (cis-dodec-3-enoyl-CoA), EC 2.3.1.16
   CoA + 3-oxo-cis-tetradec-5-enoyl-CoA → acetyl-CoA + cis-dodec-3-enoyl-CoA  (peroxisome)
   Genes: YALI0E18568g
   Evidence: PMID 12697341
   Note: Reaction included due to orthology and bidirectional BLAST with S. cerevisiae gene, added by getModelFromHomology

78. glutaryl-CoA dehydrogenase
   FAD + glutaryl-CoA → CO2 + FADH2 + crotonoyl-CoA  (mitochondrion)
   Genes: YALI0E33517g and YALI0E16929g and YALI0D20768g
   Note: Manual curation from iYali4

79. alcohol dehydrogenase (ethanol to acetaldehyde), EC 1.1.1.1
   ethanol + NAD → acetaldehyde + H+ + NADH  (cytoplasm)
   Genes: YALI0A15147g or YALI0A16379g or YALI0D25630g or YALI0E07766g or YALI0E17787g
   Evidence: PMID 12702265
   Note: Reaction included due to orthology with S. cerevisiae gene, added by getModelFromHomology

80. aldehyde dehydrogenase (acetaldehyde, NADP), EC 1.2.1.4
   acetaldehyde + H2O + NADP(+) → acetate + 2 H+ + NADPH  (cytoplasm)
   Genes: YALI0C03025g or YALI0D07942g or YALI0E00264g or YALI0F04444g
   Evidence: PMID 15256563
   Note: Reaction included due to orthology with S. cerevisiae gene, added by getModelFromHomology

81. alcohol dehydrogenase, (acetaldehyde to ethanol), EC 1.1.1.1
   acetaldehyde + H+ + NADH → ethanol + NAD  (cytoplasm)
   Genes: YALI0A15147g or YALI0A16379g or YALI0D25630g or YALI0E07766g or YALI0E17787g
   Evidence: PMID 12499363

Genes: YALI0E18568g, YALI0B08536g, YALI0E11099g, YALI0D24750g, YALI0A15147g, YALI0A16379g, YALI0D25630g, YALI0E07766g, YALI0E17787g, YALI0F09603g, YALI0C03025g, YALI0D07942g, YALI0E00264g, YALI0F04444g, YALI0E16016g, YALI0D17864g, YALI0D27654g, YALI0C23859g, YALI0E32835g, YALI0E06567g, YALI0E27654g, YALI0F10857g, YALI0E33517g, YALI0E16929g, YALI0D20768g

Subsystem: Fatty acid degradation